filtered-Reactions.tbl (DriesClose/Validation-PaRMMoSaHN): NAD phosphorylation and dephosphorylation
Organism: an organism or community that the file does not name
6 reactions and 1 gene.

1. ATP:NAD+ 2'-phosphotransferase, EC 2.7.1.23
   ATP + NAD -> H+ + ADP + NADP  (cytosol)
   Genes: HFBJIN_08805

2. NAD kinase (GTP), EC 2.7.1.23
   NAD + GTP -> H+ + NADP + GDP  (cytosol)
   Genes: HFBJIN_08805

3. NAD kinase (dATP), EC 2.7.1.23
   NAD + dATP -> H+ + NADP + dADP  (cytosol)
   Genes: HFBJIN_08805

4. NAD kinase (dGTP), EC 2.7.1.23
   NAD + dGTP -> H+ + NADP + dGDP  (cytosol)
   Genes: HFBJIN_08805

5. NAD kinase (dCTP), EC 2.7.1.23
   NAD + dCTP -> H+ + NADP + dCDP  (cytosol)
   Genes: HFBJIN_08805

6. NAD kinase (dTTP), EC 2.7.1.23
   NAD + TTP -> H+ + NADP + dTDP  (cytosol)
   Genes: HFBJIN_08805